Pinene, camphor and geraniol degradation - Sulfitobacter sp. CB2047
KEGG pathway sulb00907
Organism: Sulfitobacter sp. CB2047 (Prokaryotes > Bacteria > Alphaproteobacteria > Sulfitobacter)
Derived from the reference map by orthology, which does not show that the pathway is active here.
Only part of this genome's gene assignments is listed here.
Class: Metabolism > Metabolism of terpenoids and polyketides

Reactions
(2E)-5-Methylhexa-2,4-dienoyl-CoA => 3-Hydroxy-5-methylhex-4-enoyl-CoA. (2E)-5-Methylhexa-2,4-dienoyl-CoA + H2O <=> 3-Hydroxy-5-methylhex-4-enoyl-CoA (R08093, EC 4.2.1.17). Catalysed by 3-hydroxyacyl-CoA dehydrogenase / enoyl-CoA hydratase / 3-hydroxybutyryl-CoA epimerase: IV89_001082.
3-Hydroxy-5-methylhex-4-enoyl-CoA => 5-Methyl-3-oxo-4-hexenoyl-CoA. 3-Hydroxy-5-methylhex-4-enoyl-CoA + NAD+ <=> 5-Methyl-3-oxo-4-hexenoyl-CoA + NADH + H+ (R08094, EC 1.1.1.35). Catalysed by 3-hydroxyacyl-CoA dehydrogenase / enoyl-CoA hydratase / 3-hydroxybutyryl-CoA epimerase: IV89_001082.
cis-2-Methyl-5-isopropylhexa-2,5-dienoyl-CoA => 3-Hydroxy-2,6-dimethyl-5-methylene-heptanoyl-CoA. cis-2-Methyl-5-isopropylhexa-2,5-dienoyl-CoA + H2O <=> 3-Hydroxy-2,6-dimethyl-5-methylene-heptanoyl-CoA (R06411, EC 4.2.1.17). Catalysed by 3-hydroxyacyl-CoA dehydrogenase / enoyl-CoA hydratase / 3-hydroxybutyryl-CoA epimerase: IV89_001082.
trans-2-Methyl-5-isopropylhexa-2,5-dienoyl-CoA => 3-Hydroxy-2,6-dimethyl-5-methylene-heptanoyl-CoA. trans-2-Methyl-5-isopropylhexa-2,5-dienoyl-CoA + H2O <=> 3-Hydroxy-2,6-dimethyl-5-methylene-heptanoyl-CoA (R06412, EC 4.2.1.17). Catalysed by 3-hydroxyacyl-CoA dehydrogenase / enoyl-CoA hydratase / 3-hydroxybutyryl-CoA epimerase: IV89_001082.
